Cardiolipin Biosynthesis CL(i-12:0/i-13:0/i-14:0/25:0) (SMP0495838)

Organism: Mus musculus
Category: Metabolite Pathway / Metabolic

Summary
Cardiolipin (CL) is an important component of the inner mitochondrial membrane where it constitutes about 20% of the total lipid composition. It is essential for the optimal function of numerous enzymes that are involved in mitochondrial energy metabolism (Wikipedia). Cardiolipin biosynthesis occurs mainly in the mitochondria, but there also exists an alternative synthesis route for CDP-diacylglycerol that takes place in the endoplasmic reticulum. This second route may supplement this pathway. All membrane-localized enzymes are coloured dark green in the image. First, dihydroxyacetone phosphate (or glycerone phosphate) from glycolysis is used by the cytosolic enzyme glycerol-3-phosphate dehydrogenase [NAD(+)] to synthesize sn-glycerol 3-phosphate. Second, the mitochondrial outer membrane enzyme glycerol-3-phosphate acyltransferase esterifies an acyl-group to the sn-1 position of sn-glycerol 3-phosphate to form 1-acyl-sn-glycerol 3-phosphate (lysophosphatidic acid or LPA). Third, the enzyme 1-acyl-sn-glycerol-3-phosphate acyltransferase converts LPA into phosphatidic acid (PA or 1,2-diacyl-sn-glycerol 3-phosphate) by esterifying an acyl-group to the sn-2 position of the glycerol backbone. PA is then transferred to the inner mitochondrial membrane to continue cardiolipin synthesis. Fourth, magnesium-dependent phosphatidate cytidylyltransferase catalyzes the conversion of PA into CDP-diacylglycerol. Fifth, CDP-diacylglycerol--glycerol-3-phosphate 3-phosphatidyltransferase synthesizes phosphatidylglycerophosphate (PGP). Sixth, phosphatidylglycerophosphatase and protein-tyrosine phosphatase dephosphorylates PGP to form phosphatidylglycerol (PG). Last, cardiolipin synthase catalyzes the synthesis of cardiolipin by transferring a phosphatidyl group from a second CDP-diacylglycerol to PG. It requires a divalent metal cation cofactor.

Reactions among these elements
1. Dihydroxyacetone phosphate + NADH => Glycerol 3-phosphate + NAD; catalyst: Glycerol-3-phosphate dehydrogenase [NAD(+)], cytoplasmic (Gpd1)
2. Isododecanoyl-CoA + Glycerol 3-phosphate => Coenzyme A + LysoPA(i-12:0/0:0); catalyst: Glycerol-3-phosphate acyltransferase
3. LysoPA(i-12:0/0:0) + Isotridecanoyl-CoA => PA(i-12:0/i-13:0) + Coenzyme A; catalyst: 1-Acyl-sn-glycerol-3-phosphate acyltransferase epsilon
4. Cytidine triphosphate + PA(i-12:0/i-13:0) => Pyrophosphate + CDP-DG(i-12:0/i-13:0); catalyst: Phosphatidate cytidylyltransferase 2
5. CDP-DG(i-12:0/i-13:0) + Glycerol 3-phosphate => PGP(i-12:0/i-13:0) + Cytidine monophosphate; catalyst: CDP-diacylglycerol--glycerol-3-phosphate 3-phosphatidyltransferase, mitochondrial

Proteins
Glycerol-3-phosphate dehydrogenase [NAD(+)], cytoplasmic (Gpd1, P13707); Glycerol-3-phosphate dehydrogenase [NAD(+)], cytoplasmic (Gpd1, Q5DTS5); 1-Acyl-sn-glycerol-3-phosphate acyltransferase epsilon (Agpat5, Q9D1E8); 1-acyl-sn-glycerol-3-phosphate acyltransferase epsilon (Agpat5, Q8CGN6); Phosphatidate cytidylyltransferase 2 (Cds2, Q99L43); Phosphatidate cytidylyltransferase 2 (Cds2, Q6NSU1); CDP-diacylglycerol--glycerol-3-phosphate 3-phosphatidyltransferase, mitochondrial (Pgs1, Q8BHF7); CDP-diacylglycerol--glycerol-3-phosphate 3-phosphatidyltransferase, mitochondrial (Pgs1, Q8R4R7); Phosphatidylglycerophosphatase and protein-tyrosine phosphatase 1 (Ptpmt1, Q66GT5); Phosphatidylglycerophosphatase and protein-tyrosine phosphatase 1 (Ptpmt1, Q9D622); Glycerol-3-phosphate acyltransferase; Cardiolipin synthase

Genes in the diagram
Gpam, Crls1

Metabolites
CDP-DG(i-12:0/i-13:0); Coenzyme A; Cytidine monophosphate; Cytidine triphosphate; Dihydroxyacetone phosphate; Glycerol 3-phosphate; Hydrogen Ion; Isododecanoyl-CoA; Isotridecanoyl-CoA; LysoPA(i-12:0/0:0); NAD; NADH; PA(i-12:0/i-13:0); PG(16:0/16:0); PGP(i-12:0/i-13:0); Phosphate; Pyrophosphate; Water

References
PMID 3027100, PMID 3755721, PMID 3015943, PMID 1721057, PMID 16682971, PMID 16141072